Transport, Inner Membrane in Staphylococcus saprophyticus subsp saprophyticus ATCC 15305
Subsystem of EMBL GEMs Staphylococcus saprophyticus subsp saprophyticus ATCC 15305, a genome-scale metabolic model of Staphylococcus saprophyticus subsp saprophyticus ATCC 15305. It holds 61 reactions and 30 genes.
The model file names no subsystems; reactions are grouped by the subsystem or pathway that their identifiers have in BiGG, VMH, KEGG or MetaCyc, so a group may be only a fragment of its pathway.

- 2-hexadecanoyl-sn-glycerol 3-phosphate [periplasm] → 2-hexadecanoyl-sn-glycerol 3-phosphate [cytosol]. 2-Acyl-sn-glycero-3-phosphatidate (n-C16:0) transporter via facilitated diffusion (periplasm), no gene assigned.
- 2-Acyl-sn-glycero-3-phosphoethanolamine (n-C12:0) [periplasm] → 2-Acyl-sn-glycero-3-phosphoethanolamine (n-C12:0) [cytosol]. 2-Acyl-sn-glycero-3-phosphoethanolamine (n-C12:0) transporter via facilitated diffusion (periplasm), no gene assigned.
- 2-Acyl-sn-glycero-3-phosphoethanolamine (n-C14:0) [periplasm] → 2-Acyl-sn-glycero-3-phosphoethanolamine (n-C14:0) [cytosol]. 2-Acyl-sn-glycero-3-phosphoethanolamine (n-C14:0) transporter via facilitated diffusion (periplasm), no gene assigned.
- 2-Acyl-sn-glycero-3-phosphoethanolamine (n-C14:1) [periplasm] → 2-Acyl-sn-glycero-3-phosphoethanolamine (n-C14:1) [cytosol]. 2-Acyl-sn-glycero-3-phosphoethanolamine (n-C14:1) transporter via facilitated diffusion (periplasm), no gene assigned.
- 2-Acyl-sn-glycero-3-phosphoethanolamine (n-C16:0) [periplasm] → 2-Acyl-sn-glycero-3-phosphoethanolamine (n-C16:0) [cytosol]. 2-Acyl-sn-glycero-3-phosphoethanolamine (n-C16:0) transporter via facilitated diffusion (periplasm), no gene assigned.
- 2-Acyl-sn-glycero-3-phosphoethanolamine (n-C16:1) [periplasm] → 2-Acyl-sn-glycero-3-phosphoethanolamine (n-C16:1) [cytosol]. 2-Acyl-sn-glycero-3-phosphoethanolamine (n-C16:1) transporter via facilitated diffusion (periplasm), no gene assigned.
- 2-Acyl-sn-glycero-3-phosphoethanolamine (n-C18:0) [periplasm] → 2-Acyl-sn-glycero-3-phosphoethanolamine (n-C18:0) [cytosol]. 2-Acyl-sn-glycero-3-phosphoethanolamine (n-C18:0) transporter via facilitated diffusion (periplasm), no gene assigned.
- 2-Acyl-sn-glycero-3-phosphoethanolamine (n-C18:1) [periplasm] → 2-Acyl-sn-glycero-3-phosphoethanolamine (n-C18:1) [cytosol]. 2-Acyl-sn-glycero-3-phosphoethanolamine (n-C18:1) transporter via facilitated diffusion (periplasm), no gene assigned.
- 2-Acyl-sn-glycero-3-phosphoglycerol (n-C16:0) [periplasm] → 2-Acyl-sn-glycero-3-phosphoglycerol (n-C16:0) [cytosol]. 2-Acyl-sn-glycero-3-phosphoglycerol (n-C16:0) transporter via facilitated diffusion (periplasm), no gene assigned.
- H+ [periplasm] + 2-Dehydro-D-gluconate [periplasm] → H+ [cytosol] + 2-Dehydro-D-gluconate [cytosol]. 2DHGLCNkt tpp, no gene assigned.
- H+ [periplasm] + 3-Oxoadipate [periplasm] ⇌ H+ [cytosol] + 3-Oxoadipate [cytosol]. 3OXOADPt LPAREN pp RPAREN, no gene assigned.
- H+ [periplasm] + 4-Hydroxyphenylacetate [periplasm] → H+ [cytosol] + 4-Hydroxyphenylacetate [cytosol]. 4 hydroxyphenylacetate transport in via proton symport periplasm, encoded by WP_011303885.1.
- Phosphoenolpyruvate [cytosol] + N-Acetylmuramate [periplasm] → N-acetylmuramate 6-phosphate [cytosol] + Pyruvate [cytosol]. N-acetylmuramate transport via PEP:Pyr PTS (periplasm), no gene assigned.
- H+ [periplasm] + Pyruvate [periplasm] ⇌ H+ [cytosol] + Pyruvate [cytosol]. Pyruvate reversible transport via proton symport (periplasm), no gene assigned.
- Adenosine [periplasm] + H+ [periplasm] ⇌ Adenosine [cytosol] + H+ [cytosol]. Adenosine transport in via proton symport (periplasm), no gene assigned.
- L-Alanine [periplasm] + H+ [periplasm] → L-Alanine [cytosol] + H+ [cytosol]. L-alanine transport in via proton symport (periplasm), encoded by WP_041784778.1.
- L-Aspartate [periplasm] + H+ [periplasm] → L-Aspartate [cytosol] + H+ [cytosol]. L-aspartate transport in via proton symport (periplasm), encoded by WP_011302811.1.
- Beta-Alanine [periplasm] + H+ [periplasm] → Beta-Alanine [cytosol] + H+ [cytosol]. Beta-alanine transport in via proton symport (periplasm), encoded by WP_041784778.1.
- Phosphoenolpyruvate [cytosol] + Cellobiose [extracellular space] → Pyruvate [cytosol] + 6pgg c [cytosol]. Cellobiose transport via PEPPyr PTS, encoded by WP_002483688.1 and WP_011302229.1 and WP_011303425.1.
- Citrate [periplasm] + H+ [periplasm] → Citrate [cytosol] + H+ [cytosol]. CITt kt, encoded by WP_011303553.1.
- Co2+ [cytosol] + H+ [periplasm] + Potassium [periplasm] → H+ [cytosol] + Potassium [cytosol] + Co2+ [periplasm]. Cobalt transport out via proton antiporter (periplasm), no gene assigned.
- L-Carnitine [periplasm] + H+ [periplasm] ⇌ L-Carnitine [cytosol] + H+ [cytosol]. L-carnitine outward transport (H+ antiport), no gene assigned.
- ATP [cytosol] + L-Cysteine [cytosol] + H2O [cytosol] → ADP [cytosol] + H+ [cytosol] + Phosphate [cytosol] + L-Cysteine [periplasm]. L-cysteine export via ABC system (cytoplasm to periplasm) (EC 3.6.3.21), encoded by WP_011303684.1 and WP_011303685.1.
- Cytidine [periplasm] + H+ [periplasm] ⇌ Cytidine [cytosol] + H+ [cytosol]. Cytidine transport in via proton symport (periplasm), no gene assigned.
- D-Alanine [periplasm] + H+ [periplasm] → D-Alanine [cytosol] + H+ [cytosol]. D-alanine transport in via proton symport (periplasm), encoded by WP_041784778.1.
- H+ [periplasm] + D-Serine [periplasm] → H+ [cytosol] + D-Serine [cytosol]. D-serine transport in via proton symport (periplasm), encoded by WP_041784778.1.
- ATP [cytosol] + Enterochelin [cytosol] + H2O [cytosol] → ADP [cytosol] + H+ [cytosol] + Phosphate [cytosol] + Enterochelin [periplasm]. Enterochelin transport2 via ABC system periplasm, encoded by WP_002482400.1.
- D-Gluconate [periplasm] + H+ [periplasm] ⇌ D-Gluconate [cytosol] + H+ [cytosol]. D-gluconate transport via proton symport, reversible (periplasm), encoded by WP_011303819.1.
- L-Glutamate [periplasm] + H+ [periplasm] ⇌ L-Glutamate [cytosol] + H+ [cytosol]. L-glutamate transport via proton symport, reversible (periplasm), encoded by WP_011302811.1.
- Glycolate [periplasm] + H+ [periplasm] ⇌ Glycolate [cytosol] + H+ [cytosol]. Glycolate transport via proton symport, reversible (periplasm), encoded by WP_011302221.1.
- Glycine [periplasm] + H+ [periplasm] → Glycine [cytosol] + H+ [cytosol]. Glycine transport in via proton symport (periplasm), encoded by WP_041784778.1.
- ATP [cytosol] + Reduced glutathione [cytosol] + H2O [cytosol] → ADP [cytosol] + H+ [cytosol] + Phosphate [cytosol] + Reduced glutathione [periplasm]. Glutathione export via ABC system (cytoplasm to periplasm), encoded by WP_011302361.1 or (WP_011303684.1 and WP_011303685.1).
- H2O [periplasm] ⇌ H2O [cytosol]. H2O transport via diffusion (periplasm), encoded by WP_011304063.1 (can also be spontaneous).
- H+ [periplasm] + Isocitrate [periplasm] ⇌ H+ [cytosol] + Isocitrate [cytosol]. ICITt kt, encoded by WP_011303553.1.
- Myo-Inositol [periplasm] + Sodium [periplasm] → Myo-Inositol [cytosol] + Sodium [cytosol]. Na+/myo-inositol symporter (periplasm), encoded by WP_011302352.1.
- L-alanine-L-glutamate [periplasm] + H+ [periplasm] → L-alanine-L-glutamate [cytosol] + H+ [cytosol]. L-alanyl-L-glutamate transport in via proton symport (periplasm), encoded by WP_011303650.1 or WP_011303651.1.
- L-Lysine [cytosol] + H+ [periplasm] → H+ [cytosol] + L-Lysine [periplasm]. L-lysine transport out via proton antiport (cytoplasm to periplasm), encoded by WP_011303339.1.
- H+ [periplasm] + S-Methyl-L-methionine [periplasm] → H+ [cytosol] + S-Methyl-L-methionine [cytosol]. S-methylmethionine permease (periplasm), encoded by WP_002484114.1.
- ATP [cytosol] + H2O [cytosol] + Methanesulfonate [periplasm] → ADP [cytosol] + H+ [cytosol] + Methanesulfonate [cytosol] + Phosphate [cytosol]. Methanesulfonate transport via ABC system (periplasm), encoded by WP_002482415.1 and WP_002482417.1 and WP_011302420.1.
- ATP [cytosol] + H2O [cytosol] + 1,2-dihexadecanoyl-sn-glycerol 3-phosphate [cytosol] → ADP [cytosol] + H+ [cytosol] + Phosphate [cytosol] + 1,2-dihexadecanoyl-sn-glycerol 3-phosphate [periplasm]. Phosphatidate transport via ABC system (n-C16:0, periplasm), encoded by WP_011302794.1 or WP_011303720.1.
- ATP [cytosol] + H2O [cytosol] + Phosphatidylethanolamine (didodecanoyl, n-C12:0) [cytosol] → ADP [cytosol] + H+ [cytosol] + Phosphate [cytosol] + Phosphatidylethanolamine (didodecanoyl, n-C12:0) [periplasm]. Phosphatidylethanolamine transport via ABC system (n-C12:0, periplasm), encoded by WP_011302794.1 or WP_011303720.1.
- ATP [cytosol] + H2O [cytosol] + Phosphatidylethanolamine (ditetradecanoyl, n-C14:0) [cytosol] → ADP [cytosol] + H+ [cytosol] + Phosphate [cytosol] + Phosphatidylethanolamine (ditetradecanoyl, n-C14:0) [periplasm]. Phosphatidylethanolamine transport via ABC system (n-C14:0, periplasm), encoded by WP_011302794.1 or WP_011303720.1.
- ATP [cytosol] + H2O [cytosol] + Phosphatidylethanolamine (ditetradec-7-enoyl, n-C14:1) [cytosol] → ADP [cytosol] + H+ [cytosol] + Phosphate [cytosol] + Phosphatidylethanolamine (ditetradec-7-enoyl, n-C14:1) [periplasm]. Phosphatidylethanolamine transport via ABC system (n-C14:1, periplasm), encoded by WP_011302794.1 or WP_011303720.1.
- ATP [cytosol] + H2O [cytosol] + Phosphatidylethanolamine (dihexadecanoyl, n-C16:0) [cytosol] → ADP [cytosol] + H+ [cytosol] + Phosphate [cytosol] + Phosphatidylethanolamine (dihexadecanoyl, n-C16:0) [periplasm]. Phosphatidylethanolamine transport via ABC system (n-C16:0, periplasm), encoded by WP_011302794.1 or WP_011303720.1.
- ATP [cytosol] + H2O [cytosol] + Phosphatidylethanolamine (dihexadec-9enoyl, n-C16:1) [cytosol] → ADP [cytosol] + H+ [cytosol] + Phosphate [cytosol] + Phosphatidylethanolamine (dihexadec-9enoyl, n-C16:1) [periplasm]. Phosphatidylethanolamine transport via ABC system (n-C16:1, periplasm), encoded by WP_011302794.1 or WP_011303720.1.
- ATP [cytosol] + H2O [cytosol] + Phosphatidylethanolamine (dioctadecanoyl, n-C18:0) [cytosol] → ADP [cytosol] + H+ [cytosol] + Phosphate [cytosol] + Phosphatidylethanolamine (dioctadecanoyl, n-C18:0) [periplasm]. Phosphatidylethanolamine transport via ABC system (n-C18:0, periplasm), encoded by WP_011302794.1 or WP_011303720.1.
- ATP [cytosol] + H2O [cytosol] + Phosphatidylethanolamine (dioctadec-11-enoyl, n-C18:1) [cytosol] → ADP [cytosol] + H+ [cytosol] + Phosphate [cytosol] + Phosphatidylethanolamine (dioctadec-11-enoyl, n-C18:1) [periplasm]. Phosphatidylethanolamine transport via ABC system (n-C18:1, periplasm), encoded by WP_011302794.1 or WP_011303720.1.
- ATP [cytosol] + H2O [cytosol] + Phosphatidylglycerol (dihexadecanoyl, n-C16:0) [cytosol] → ADP [cytosol] + H+ [cytosol] + Phosphate [cytosol] + Phosphatidylglycerol (dihexadecanoyl, n-C16:0) [periplasm]. Phosphatidylglycerol transport via ABC system (n-C16:0, periplasm), encoded by WP_011302794.1 or WP_011303720.1.
- ATP [cytosol] + H2O [cytosol] + Putrescine [periplasm] → ADP [cytosol] + H+ [cytosol] + Phosphate [cytosol] + Putrescine [cytosol]. Putrescine transport via ABC system (periplasm) (EC 3.6.3.31), encoded by WP_002482400.1.
- ATP [cytosol] + H2O [cytosol] + Salmochelin-S4 [cytosol] → ADP [cytosol] + H+ [cytosol] + Phosphate [cytosol] + Salmochelin-S4 [periplasm]. Salmochelin S4 transport via ABC system periplasm, encoded by WP_002482400.1.
- ATP [cytosol] + H2O [cytosol] + Taurine [periplasm] → ADP [cytosol] + H+ [cytosol] + Phosphate [cytosol] + Taurine [cytosol]. Taurine transport via ABC system (periplasm) (EC 3.6.3.36), encoded by WP_002482415.1 and WP_002482417.1 and WP_011302420.1.
- L-Threonine [cytosol] + H+ [periplasm] → H+ [cytosol] + L-Threonine [periplasm]. L-threonine efflux transport via proton antiport (periplasm), encoded by WP_011303938.1.
- H+ [periplasm] + Uridine [periplasm] ⇌ H+ [cytosol] + Uridine [cytosol]. Uridine transport in via proton symport (periplasm), no gene assigned.
- L-Arabinose [periplasm] + H+ [periplasm] ⇌ L-Arabinose [cytosol] + H+ [cytosol]. L-arabinose transport via proton symport (periplasm), no gene assigned.
- L-Arabinose [cytosol] + H+ [periplasm] → H+ [cytosol] + L-Arabinose [periplasm]. L-arabinose transport via proton antiport (periplasm), encoded by WP_011303695.1 or WP_011303912.1.
- H+ [periplasm] + D Arabinose [periplasm] → H+ [cytosol] + D Arabinose [cytosol]. D-arabinose transport via proton symport (periplasm), no gene assigned.
- H+ [periplasm] + D Arabinose [cytosol] → H+ [cytosol] + D Arabinose [periplasm]. D-arabinose transport via proton antiport (periplasm), encoded by WP_011302338.1 or WP_011303695.1 or WP_011303912.1.
- Lactose [cytosol] + H+ [periplasm] → H+ [cytosol] + Lactose [periplasm]. Lactose transport via proton aniport (periplasm), encoded by WP_011303695.1 or WP_011303697.1 or WP_011303912.1.
- H+ [periplasm] + Lactose [periplasm] ⇌ H+ [cytosol] + Lactose [cytosol]. Lactose transport via proton symport (periplasm), no gene assigned.
- H+ [periplasm] + Melibiose [periplasm] → H+ [cytosol] + Melibiose [cytosol]. Melibiose transport in via symport (periplasm), encoded by WP_011302105.1.
- Melibiose [cytosol] + H+ [periplasm] → H+ [cytosol] + Melibiose [periplasm]. Melibiose transport in via antiport (periplasm), encoded by WP_011303695.1 or WP_011303912.1.

Genes: WP_011303885.1, WP_041784778.1, WP_011303695.1, WP_011303912.1, WP_011302811.1, WP_002483688.1, WP_011302229.1, WP_011303425.1, WP_011303553.1, WP_011303684.1, WP_011303685.1, WP_011302338.1, WP_002482400.1, WP_011303819.1, WP_011302221.1, WP_011302361.1, WP_011304063.1, WP_011302352.1, WP_011303650.1, WP_011303651.1, WP_011303697.1, WP_011303339.1, WP_011302105.1, WP_002484114.1, WP_002482415.1, WP_002482417.1, WP_011302420.1, WP_011302794.1, WP_011303720.1, WP_011303938.1